A KEGG organism pathway
Organism: Gordonia amarae (Prokaryotes > Bacteria > Actinomycetota > Gordonia)
Derived from the reference map by orthology, which does not show that the pathway is active here.
Only part of this genome's gene assignments is listed here.

Reaction sequence 1
1) beta-D-Glucose 6-phosphate => D-Glucono-1,5-lactone 6-phosphate. beta-D-Glucose 6-phosphate + NADP+ <=> D-Glucono-1,5-lactone 6-phosphate + NADPH + H+ (R02736, EC 1.1.1.363, 1.1.1.49). Catalysed by glucose-6-phosphate 1-dehydrogenase: zwf (GII34_10970), GII34_12365. Alternatively: beta-D-Glucose 6-phosphate + NAD+ <=> D-Glucono-1,5-lactone 6-phosphate + NADH + H+ (R10907, EC 1.1.1.363). Catalysed by glucose-6-phosphate 1-dehydrogenase: zwf, GII34_12365.
2) D-Glucono-1,5-lactone 6-phosphate => 6-Phospho-D-gluconate. D-Glucono-1,5-lactone 6-phosphate + H2O <=> 6-Phospho-D-gluconate (R02035, EC 3.1.1.31). Catalysed by 6-phosphogluconolactonase: pgl (GII34_12375).
3) 6-Phospho-D-gluconate => D-Ribulose 5-phosphate. 6-Phospho-D-gluconate + NADP+ <=> D-Ribulose 5-phosphate + CO2 + NADPH + H+ (R01528, EC 1.1.1.44). Catalysed by 6-phosphogluconate dehydrogenase: gndA (GII34_13105). Alternatively: 6-Phospho-D-gluconate + NAD+ <=> D-Ribulose 5-phosphate + CO2 + NADH + H+ (R10221, EC 1.1.1.343). Catalysed by 6-phosphogluconate dehydrogenase: gndA.
4) D-Ribulose 5-phosphate <=> D-Xylulose 5-phosphate (R01529, EC 5.1.3.1). Catalysed by ribulose-phosphate 3-epimerase: rpe (GII34_12510).
5) From the product of step 3: D-Ribulose 5-phosphate <=> D-Ribose 5-phosphate. D-Ribose 5-phosphate <=> D-Ribulose 5-phosphate (R01056, EC 5.3.1.6). Catalysed by ribose 5-phosphate isomerase B: GII34_09330.
6) D-Ribose 5-phosphate + D-Xylulose 5-phosphate <=> Sedoheptulose 7-phosphate + D-Glyceraldehyde 3-phosphate. Sedoheptulose 7-phosphate + D-Glyceraldehyde 3-phosphate <=> D-Ribose 5-phosphate + D-Xylulose 5-phosphate (R01641, EC 2.2.1.1). Catalysed by transketolase: GII34_12355.
7) Sedoheptulose 7-phosphate + D-Glyceraldehyde 3-phosphate <=> D-Erythrose 4-phosphate + D-Fructose 6-phosphate (R08575, EC 2.2.1.2). Catalysed by transaldolase: tal (GII34_12360).
8) D-Erythrose 4-phosphate + D-Xylulose 5-phosphate <=> D-Fructose 6-phosphate + D-Glyceraldehyde 3-phosphate. D-Fructose 6-phosphate + D-Glyceraldehyde 3-phosphate <=> D-Erythrose 4-phosphate + D-Xylulose 5-phosphate (R01067, EC 2.2.1.1). Catalysed by transketolase: GII34_12355.
9) D-Fructose 6-phosphate <=> alpha-D-Glucose 6-phosphate. alpha-D-Glucose 6-phosphate <=> D-Fructose 6-phosphate (R13199, EC 5.3.1.9). Catalysed by glucose-6-phosphate isomerase: GII34_06130.
10) alpha-D-Glucose 6-phosphate <=> beta-D-Glucose 6-phosphate (R02739, EC 5.3.1.9). Catalysed by glucose-6-phosphate isomerase: GII34_06130.

Reaction sequence 2
1) alpha-D-Glucose => alpha-D-Glucose 6-phosphate. ATP + alpha-D-Glucose <=> ADP + alpha-D-Glucose 6-phosphate (R01786, EC 2.7.1.2). Catalysed by glucokinase: GII34_14440. Alternatively: Polyphosphate + alpha-D-Glucose <=> Polyphosphate + alpha-D-Glucose 6-phosphate (R02189, EC 2.7.1.63). Catalysed by polyphosphate glucokinase: GII34_10430.
2) alpha-D-Glucose 6-phosphate <=> D-Fructose 6-phosphate. Reaction R13199 (GII34_06130), as in step 9 of reaction sequence 1.
3) D-Fructose 6-phosphate => D-Fructose 1,6-bisphosphate. ATP + D-Fructose 6-phosphate <=> ADP + D-Fructose 1,6-bisphosphate (R00756, EC 2.7.1.11). Catalysed by 6-phosphofructokinase 2: GII34_21755; ATP-dependent phosphofructokinase / diphosphate-dependent phosphofructokinase: GII34_15630.
4) D-Fructose 1,6-bisphosphate <=> Glycerone phosphate + D-Glyceraldehyde 3-phosphate (R01068, EC 4.1.2.13). Catalysed by fructose-bisphosphate aldolase, class II: fbaA (GII34_19230).
5) Glycerone phosphate <=> D-Glyceraldehyde 3-phosphate. D-Glyceraldehyde 3-phosphate <=> Glycerone phosphate (R01015, EC 5.3.1.1). Catalysed by triosephosphate isomerase (TIM): GII34_12450.
6) D-Glyceraldehyde 3-phosphate <=> 3-Phospho-D-glyceroyl phosphate. D-Glyceraldehyde 3-phosphate + Orthophosphate + NAD+ <=> 3-Phospho-D-glyceroyl phosphate + NADH + H+ (R01061, EC 1.2.1.12). Catalysed by glyceraldehyde 3-phosphate dehydrogenase (phosphorylating): gap (GII34_12460).
7) 3-Phospho-D-glyceroyl phosphate <=> 3-Phospho-D-glycerate. ATP + 3-Phospho-D-glycerate <=> ADP + 3-Phospho-D-glyceroyl phosphate (R01512, EC 2.7.2.3). Catalysed by phosphoglycerate kinase: pgk (GII34_12455).
8) 3-Phospho-D-glycerate <=> 2-Phospho-D-glycerate. 2-Phospho-D-glycerate <=> 3-Phospho-D-glycerate (R01518, EC 5.4.2.11). Catalysed by 2,3-bisphosphoglycerate-dependent phosphoglycerate mutase: GII34_03820.
9) 2-Phospho-D-glycerate <=> Phosphoenolpyruvate. 2-Phospho-D-glycerate <=> Phosphoenolpyruvate + H2O (R00658, EC 4.2.1.11). Catalysed by enolase 1/2/3: GII34_06875.
10) Phosphoenolpyruvate => Pyruvate. ATP + Pyruvate <=> ADP + Phosphoenolpyruvate (R00200, EC 2.7.1.40). Catalysed by pyruvate kinase: pyk (GII34_13940).

Reaction sequence 3
1) Acetyl-CoA + Oxaloacetate <=> Citrate. Citrate + CoA <=> Acetyl-CoA + H2O + Oxaloacetate (R00351, EC 2.3.3.1). Catalysed by citrate synthase: GII34_05455, GII34_05460, GII34_05935, GII34_05965, GII34_08060.
2) Citrate => Isocitrate. Citrate <=> cis-Aconitate + H2O (R01325, EC 4.2.1.3). Catalysed by aconitate hydratase: acnA (GII34_12165). Then: Isocitrate <=> cis-Aconitate + H2O (R01900, EC 4.2.1.3). Catalysed by aconitate hydratase: acnA. Alternatively: Citrate <=> Isocitrate (R01324, EC 4.2.1.3). Catalysed by aconitate hydratase: acnA.
3) Isocitrate => 2-Oxoglutarate. Isocitrate + NADP+ <=> Oxalosuccinate + NADPH + H+ (R01899, EC 1.1.1.42). Catalysed by isocitrate dehydrogenase: GII34_11440. Then: Oxalosuccinate <=> 2-Oxoglutarate + CO2 (R00268, EC 1.1.1.42). Catalysed by isocitrate dehydrogenase: GII34_11440. Alternatively: Isocitrate + NADP+ <=> 2-Oxoglutarate + CO2 + NADPH + H+ (R00267, EC 1.1.1.42). Catalysed by isocitrate dehydrogenase: GII34_11440.
4) 2-Oxoglutarate + Enzyme N6-(lipoyl)lysine => [Dihydrolipoyllysine-residue succinyltransferase] S-succinyldihydrolipoyllysine. 2-Oxoglutarate + Thiamin diphosphate <=> 3-Carboxy-1-hydroxypropyl-ThPP + CO2 (R00621, EC 1.2.4.2). Catalysed by multifunctional 2-oxoglutarate metabolism enzyme: GII34_08470. Then: 3-Carboxy-1-hydroxypropyl-ThPP + Enzyme N6-(lipoyl)lysine <=> [Dihydrolipoyllysine-residue succinyltransferase] S-succinyldihydrolipoyllysine + Thiamin diphosphate (R03316, EC 1.2.4.2). Catalysed by multifunctional 2-oxoglutarate metabolism enzyme: GII34_08470. Alternatively: 2-Oxoglutarate + Enzyme N6-(lipoyl)lysine <=> [Dihydrolipoyllysine-residue succinyltransferase] S-succinyldihydrolipoyllysine + CO2 (R01700, EC 1.2.4.2). Catalysed by multifunctional 2-oxoglutarate metabolism enzyme: GII34_08470.
5) [Dihydrolipoyllysine-residue succinyltransferase] S-succinyldihydrolipoyllysine => Succinyl-CoA + Enzyme N6-(dihydrolipoyl)lysine. Succinyl-CoA + Enzyme N6-(dihydrolipoyl)lysine <=> CoA + [Dihydrolipoyllysine-residue succinyltransferase] S-succinyldihydrolipoyllysine (R02570, EC 2.3.1.61). Catalysed by multifunctional 2-oxoglutarate metabolism enzyme: GII34_08470.
6) Enzyme N6-(dihydrolipoyl)lysine => Enzyme N6-(lipoyl)lysine. Enzyme N6-(dihydrolipoyl)lysine + NAD+ <=> Enzyme N6-(lipoyl)lysine + NADH + H+ (R07618, EC 1.8.1.4). Catalysed by dihydrolipoyl dehydrogenase: lpdA (GII34_02005).
7) Succinyl-CoA <=> Succinate. ATP + Succinate + CoA <=> ADP + Orthophosphate + Succinyl-CoA (R00405, EC 6.2.1.5). Catalysed by succinyl-CoA synthetase alpha subunit: sucD (GII34_06155); succinyl-CoA synthetase beta subunit: sucC (GII34_06150). Alternatively: Succinyl-CoA + Acetate <=> Acetyl-CoA + Succinate (R10343, EC 2.8.3.18). Catalysed by succinyl-CoA:acetate CoA-transferase: GII34_11155.
8) Succinate <=> Fumarate. Quinone + Succinate <=> Hydroquinone + Fumarate (R02164, EC 1.3.5.1). Catalysed by succinate dehydrogenase flavoprotein subunit: GII34_07865; succinate dehydrogenase iron-sulfur subunit: sdhB (GII34_07860); succinate dehydrogenase cytochrome b subunit: sdhC (GII34_07875).
9) Fumarate <=> (S)-Malate. (S)-Malate <=> Fumarate + H2O (R01082, EC 4.2.1.2). Catalysed by fumarate hydratase, class I: GII34_07200; fumarate hydratase, class II: GII34_07195.
10) (S)-Malate => Oxaloacetate. (S)-Malate + Quinone <=> Oxaloacetate + Hydroquinone (R00361, EC 1.1.5.4). Catalysed by malate dehydrogenase (quinone): GII34_01415, mqo (GII34_09890).

Reaction sequence 4 (genes listed for only part of it)
1) Oxaloacetate + Propanoyl-CoA <=> 2-Methylcitrate. Reaction R00931.
2) 2-Methylcitrate => 2-Methyl-trans-aconitate. Reaction R11263.
3) 2-Methyl-trans-aconitate => (Z)-But-2-ene-1,2,3-tricarboxylate. Reaction R11264.
  Alternative to steps 2-3: 2-Methylcitrate => (Z)-But-2-ene-1,2,3-tricarboxylate. 2-Methylcitrate <=> (Z)-But-2-ene-1,2,3-tricarboxylate + H2O (R04424, EC 4.2.1.79). Catalysed by 2-methylcitrate dehydratase: GII34_08050.
4) (Z)-But-2-ene-1,2,3-tricarboxylate <=> (2S,3R)-3-Hydroxybutane-1,2,3-tricarboxylate. (2S,3R)-3-Hydroxybutane-1,2,3-tricarboxylate <=> (Z)-But-2-ene-1,2,3-tricarboxylate + H2O (R04425, EC 4.2.1.99). Catalysed by aconitate hydratase A / 2-methylisocitrate dehydratase: acnA.
5) (2S,3R)-3-Hydroxybutane-1,2,3-tricarboxylate <=> Succinate. (2S,3R)-3-Hydroxybutane-1,2,3-tricarboxylate <=> Pyruvate + Succinate (R00409, EC 4.1.3.30). Catalysed by isocitrate/methylisocitrate lyase: aceA (GII34_02120); methylisocitrate lyase: prpB (GII34_08055).
6) Succinate <=> Fumarate. Reaction R02164 (GII34_07865, sdhB, sdhC), as in step 8 of reaction sequence 3.
7) Fumarate <=> (S)-Malate. Reaction R01082 (GII34_07200, GII34_07195), as in step 9 of reaction sequence 3.
8) (S)-Malate => Oxaloacetate. Reaction R00361 (GII34_01415, mqo), as in step 10 of reaction sequence 3.

Reaction sequence 5
1) Glycine + Lipoylprotein <=> [Protein]-S8-aminomethyldihydrolipoyllysine + CO2 (R03425, EC 1.4.4.2). Catalysed by glycine cleavage system P protein (glycine dehydrogenase): gcvP (GII34_13125).
2) [Protein]-S8-aminomethyldihydrolipoyllysine + Tetrahydrofolate <=> Dihydrolipoylprotein + 5,10-Methylenetetrahydrofolate + Ammonia (R04125, EC 2.1.2.10). Catalysed by glycine cleavage system T protein (aminomethyltransferase): gcvT (GII34_14600).
3) Dihydrolipoylprotein => Lipoylprotein. Dihydrolipoylprotein + NAD+ <=> Lipoylprotein + NADH + H+ (R03815, EC 1.8.1.4). Catalysed by dihydrolipoyl dehydrogenase: lpdA.
4) From the substrate of step 2: Glycine + Tetrahydrofolate => Ammonia + 5,10-Methylenetetrahydrofolate. Glycine + Tetrahydrofolate + NAD+ <=> 5,10-Methylenetetrahydrofolate + Ammonia + CO2 + NADH + H+ (R01221, EC 1.4.1.27). Catalysed by glycine cleavage system P protein (glycine dehydrogenase): gcvP; dihydrolipoyl dehydrogenase: lpdA; glycine cleavage system T protein (aminomethyltransferase): gcvT; glycine cleavage system H protein: gcvH (GII34_13150).

Reaction sequence 6
1) 3-Phospho-D-glycerate => 3-Phosphonooxypyruvate. 3-Phospho-D-glycerate + NAD+ <=> 3-Phosphonooxypyruvate + NADH + H+ (R01513, EC 1.1.1.95). Catalysed by D-3-phosphoglycerate dehydrogenase / 2-oxoglutarate reductase: GII34_15505.
2) 3-Phosphonooxypyruvate => O-Phospho-L-serine. O-Phospho-L-serine + 2-Oxoglutarate <=> 3-Phosphonooxypyruvate + L-Glutamate (R04173, EC 2.6.1.52). Catalysed by phosphoserine aminotransferase: GII34_05925.
3) O-Phospho-L-serine => L-Serine. O-Phospho-L-serine + H2O <=> L-Serine + Orthophosphate (R00582, EC 3.1.3.3). Catalysed by phosphoserine phosphatase: serB (GII34_15905).

Reaction sequence 7
1) Propanoyl-CoA => (S)-Methylmalonyl-CoA. ATP + Propanoyl-CoA + HCO3- <=> ADP + Orthophosphate + (S)-Methylmalonyl-CoA (R01859, EC 6.4.1.3). Catalysed by acetyl-CoA/propionyl-CoA/long-chain acyl-CoA carboxylase, biotin carboxylase, biotin carboxyl carrier protein: GII34_08105; acetyl-CoA/propionyl-CoA carboxylase carboxyl transferase subunit: GII34_14925; propionyl-CoA/long-chain acyl-CoA carboxylase carboxyl transferase subunit: GII34_08135; acyl-CoA carboxylase epsilon subunit: GII34_08130.
2) (S)-Methylmalonyl-CoA => (R)-Methylmalonyl-CoA. (R)-Methylmalonyl-CoA <=> (S)-Methylmalonyl-CoA (R02765, EC 5.1.99.1). Catalysed by methylmalonyl-CoA/ethylmalonyl-CoA epimerase: mce (GII34_08755).
3) (R)-Methylmalonyl-CoA <=> Succinyl-CoA (R00833, EC 5.4.99.2). Catalysed by methylmalonyl-CoA mutase: scpA (GII34_12035), GII34_12040.

Reaction sequence 8
1) Acetyl-CoA <=> Acetyl phosphate. Acetyl-CoA + Orthophosphate <=> CoA + Acetyl phosphate (R00230, EC 2.3.1.8). Catalysed by phosphate acetyltransferase: GII34_20560.
2) Acetyl phosphate <=> Acetate. ATP + Acetate <=> ADP + Acetyl phosphate (R00315, EC 2.7.2.1). Catalysed by acetate kinase: GII34_20555.

Reaction sequence 9 (genes listed for only part of it)
1) CO2 + D-Ribulose 1,5-bisphosphate => 3-Phospho-D-glycerate. Reaction R00024.
2) 3-Phospho-D-glycerate <=> 3-Phospho-D-glyceroyl phosphate. Reaction R01512 (pgk), as in step 7 of reaction sequence 2.
3) 3-Phospho-D-glyceroyl phosphate <=> D-Glyceraldehyde 3-phosphate. Reaction R01061 (gap), as in step 6 of reaction sequence 2.
4) D-Glyceraldehyde 3-phosphate <=> Glycerone phosphate. Reaction R01015 (GII34_12450), as in step 5 of reaction sequence 2.
5) D-Glyceraldehyde 3-phosphate + Glycerone phosphate <=> D-Fructose 1,6-bisphosphate. Reaction R01068 (fbaA), as in step 4 of reaction sequence 2.
6) D-Fructose 1,6-bisphosphate => D-Fructose 6-phosphate. D-Fructose 1,6-bisphosphate + H2O <=> D-Fructose 6-phosphate + Orthophosphate (R00762, EC 3.1.3.11). Catalysed by fructose-1,6-bisphosphatase II: glpX (GII34_07205).
7) D-Fructose 6-phosphate + D-Glyceraldehyde 3-phosphate <=> D-Erythrose 4-phosphate + D-Xylulose 5-phosphate. Reaction R01067 (GII34_12355), as in step 8 of reaction sequence 1.
8) D-Erythrose 4-phosphate + Glycerone phosphate => Sedoheptulose 1,7-bisphosphate. Sedoheptulose 1,7-bisphosphate <=> Glycerone phosphate + D-Erythrose 4-phosphate (R01829, EC 4.1.2.13). Catalysed by fructose-bisphosphate aldolase, class II: fbaA.
9) From the product of step 7: D-Erythrose 4-phosphate + D-Fructose 6-phosphate <=> Sedoheptulose 7-phosphate + D-Glyceraldehyde 3-phosphate. Reaction R08575 (tal), as in step 7 of reaction sequence 1.
10) From the product of step 8: Sedoheptulose 1,7-bisphosphate => Sedoheptulose 7-phosphate. Reaction R01845.
11) Sedoheptulose 7-phosphate + D-Glyceraldehyde 3-phosphate <=> D-Ribose 5-phosphate + D-Xylulose 5-phosphate. Reaction R01641 (GII34_12355), as in step 6 of reaction sequence 1.
12) D-Ribose 5-phosphate <=> D-Ribulose 5-phosphate. Reaction R01056 (GII34_09330), as in step 5 of reaction sequence 1.
13) From the product of step 11: D-Xylulose 5-phosphate <=> D-Ribulose 5-phosphate. Reaction R01529 (rpe), as in step 4 of reaction sequence 1.
14) D-Ribulose 5-phosphate => D-Ribulose 1,5-bisphosphate. Reaction R01523.

Reaction sequence 10 (genes listed for only part of it)
1) Acetyl-CoA <=> Pyruvate. Reaction R01196 or R10866.
2) Pyruvate => Phosphoenolpyruvate. ATP + Pyruvate + H2O <=> AMP + Phosphoenolpyruvate + Orthophosphate (R00199, EC 2.7.9.2). Catalysed by pyruvate, water dikinase: ppsA (GII34_14985), ppsA (GII34_15530). Alternatively: ATP + Pyruvate + Orthophosphate <=> AMP + Phosphoenolpyruvate + Diphosphate (R00206, EC 2.7.9.1). Catalysed by pyruvate, orthophosphate dikinase: GII34_07480.
3) Phosphoenolpyruvate => Oxaloacetate. Orthophosphate + Oxaloacetate <=> H2O + Phosphoenolpyruvate + CO2 (R00345, EC 4.1.1.31). Catalysed by phosphoenolpyruvate carboxylase: GII34_12440.
  Alternative to steps 2-3: Pyruvate => Oxaloacetate. ATP + Pyruvate + HCO3- <=> ADP + Orthophosphate + Oxaloacetate (R00344, EC 6.4.1.1). Catalysed by pyruvate carboxylase: GII34_08065.
4) Oxaloacetate <=> (S)-Malate. Reaction R00342.
5) (S)-Malate <=> Fumarate. Reaction R01082 (GII34_07200, GII34_07195), as in step 9 of reaction sequence 3.
6) Fumarate <=> Succinate. Reaction R02164 (GII34_07865, sdhB, sdhC), as in step 8 of reaction sequence 3.
7) Succinate <=> Succinyl-CoA. Reaction R00405 (sucD, sucC), as in step 7 of reaction sequence 3.
8) Succinyl-CoA <=> 2-Oxoglutarate. Reaction R01197.
9) 2-Oxoglutarate <=> Isocitrate. Reaction R00267 (GII34_11440), as in step 3 of reaction sequence 3.
10) Isocitrate => cis-Aconitate. Reaction R01900 (acnA), as in step 2 of reaction sequence 3.
11) cis-Aconitate => Citrate. Reaction R01325 (acnA), as in step 2 of reaction sequence 3.
12) Citrate => (3S)-Citryl-CoA. Reaction R01322.
13) (3S)-Citryl-CoA => Oxaloacetate + Acetyl-CoA. Reaction R00354.

Reaction sequence 11 (genes listed for only part of it)
1) Acetyl-CoA + Oxaloacetate <=> Citrate. Reaction R00351 (GII34_05455, GII34_05460, GII34_05935, GII34_05965, GII34_08060), as in step 1 of reaction sequence 3.
2) Citrate => cis-Aconitate. Reaction R01325 (acnA), as in step 2 of reaction sequence 3.
3) cis-Aconitate => Isocitrate. Reaction R01900 (acnA), as in step 2 of reaction sequence 3.
4) Isocitrate => Glyoxylate. Isocitrate <=> Succinate + Glyoxylate (R00479, EC 4.1.3.1). Catalysed by isocitrate/methylisocitrate lyase: aceA.
5) Acetyl-CoA + Glyoxylate <=> (S)-Malate. (S)-Malate + CoA <=> Acetyl-CoA + H2O + Glyoxylate (R00472, EC 2.3.3.9). Catalysed by malate synthase: GII34_13115.
6) (S)-Malate <=> Oxaloacetate. Reaction R00342.

Further reactions
  Acetyl-CoA => Malonyl-CoA. ATP + Acetyl-CoA + HCO3- <=> ADP + Orthophosphate + Malonyl-CoA (R00742, EC 6.4.1.2). Catalysed by acetyl-CoA/propionyl-CoA/long-chain acyl-CoA carboxylase, biotin carboxylase, biotin carboxyl carrier protein: GII34_08105; acetyl-CoA/propionyl-CoA carboxylase carboxyl transferase subunit: GII34_14925.
  3-Hydroxypropionyl-CoA => Propenoyl-CoA. 3-Hydroxypropionyl-CoA <=> Propenoyl-CoA + H2O (R03045, EC 4.2.1.17). Catalysed by 3-hydroxyacyl-CoA dehydrogenase / enoyl-CoA hydratase / 3-hydroxybutyryl-CoA epimerase: GII34_01835.
  2-Methylfumaryl-CoA <=> 3-Methylfumaryl-CoA (R09283, EC 5.4.1.3). Catalysed by 2-methylfumaryl-CoA isomerase: GII34_15840.
  3-Methylfumaryl-CoA => (3S)-Citramalyl-CoA. 3-Methylfumaryl-CoA + H2O <=> (3S)-Citramalyl-CoA (R09282, EC 4.2.1.153). Catalysed by 3-methylfumaryl-CoA hydratase: GII34_22330.
  4-Hydroxybutyryl-CoA <=> Crotonoyl-CoA. 4-Hydroxybutyryl-CoA <=> Crotonoyl-CoA + H2O (R10782, EC 4.2.1.120). Catalysed by 4-hydroxybutyryl-CoA dehydratase / vinylacetyl-CoA-Delta-isomerase: GII34_07415.
  Crotonoyl-CoA <=> (S)-3-Hydroxybutanoyl-CoA. (S)-3-Hydroxybutanoyl-CoA <=> Crotonoyl-CoA + H2O (R03026, EC 4.2.1.17). Catalysed by 3-hydroxyacyl-CoA dehydrogenase / enoyl-CoA hydratase / 3-hydroxybutyryl-CoA epimerase: GII34_01835.
  (S)-3-Hydroxybutanoyl-CoA <=> Acetoacetyl-CoA. (S)-3-Hydroxybutanoyl-CoA + NAD+ <=> Acetoacetyl-CoA + NADH + H+ (R01975, EC 1.1.1.35). Catalysed by 3-hydroxyacyl-CoA dehydrogenase / enoyl-CoA hydratase / 3-hydroxybutyryl-CoA epimerase: GII34_01835.
  Acetoacetyl-CoA <=> Acetyl-CoA. 2 Acetyl-CoA <=> CoA + Acetoacetyl-CoA (R00238, EC 2.3.1.9). Catalysed by acetyl-CoA C-acetyltransferase: GII34_00680, GII34_01830, GII34_02935, GII34_07015, GII34_08760, GII34_18835, GII34_18855, GII34_18960, GII34_19890, GII34_19985, GII34_20400.
  (2S)-Ethylmalonyl-CoA <=> (2R)-Ethylmalonyl-CoA (R09979, EC 5.1.99.1). Catalysed by methylmalonyl-CoA/ethylmalonyl-CoA epimerase: mce.
  Glycine => L-Serine. 5,10-Methylenetetrahydrofolate + Glycine + H2O <=> Tetrahydrofolate + L-Serine (R00945, EC 2.1.2.1). Catalysed by glycine hydroxymethyltransferase: GII34_07170.
  (S)-Malate <=> Pyruvate. (S)-Malate + NAD+ <=> Pyruvate + CO2 + NADH + H+ (R00214, EC 1.1.1.38). Catalysed by malate dehydrogenase (oxaloacetate-decarboxylating): GII34_20685.
  5,10-Methylenetetrahydromethanopterin => 5-Methyl-5,6,7,8-tetrahydromethanopterin. 5,10-Methylenetetrahydromethanopterin + Reduced coenzyme F420 <=> 5-Methyl-5,6,7,8-tetrahydromethanopterin + Coenzyme F420 (R04464, EC 1.5.98.2). Catalysed by 5,10-methylenetetrahydromethanopterin reductase: GII34_07275.
  Acetate => Acetyl-CoA. ATP + Acetate + CoA <=> AMP + Diphosphate + Acetyl-CoA (R00235, EC 6.2.1.1). Catalysed by acetyl-CoA synthetase: acs (GII34_02435), GII34_06725.
  10-Formyltetrahydrofolate => 5,10-Methenyltetrahydrofolate. 5,10-Methenyltetrahydrofolate + H2O <=> 10-Formyltetrahydrofolate + H+ (R01655, EC 3.5.4.9). Catalysed by methylenetetrahydrofolate dehydrogenase (NADP+) / methenyltetrahydrofolate cyclohydrolase: GII34_07800.
  5,10-Methenyltetrahydrofolate => 5,10-Methylenetetrahydrofolate. 5,10-Methylenetetrahydrofolate + NADP+ <=> 5,10-Methenyltetrahydrofolate + NADPH (R01220, EC 1.5.1.5). Catalysed by methylenetetrahydrofolate dehydrogenase (NADP+) / methenyltetrahydrofolate cyclohydrolase: GII34_07800.
  5,10-Methylenetetrahydrofolate => 5-Methyltetrahydrofolate. 5-Methyltetrahydrofolate + NAD+ <=> 5,10-Methylenetetrahydrofolate + NADH + H+ (R07168, EC 1.5.1.54). Catalysed by methylenetetrahydrofolate reductase (NADH): GII34_14390.
  Propanoyl-CoA => Propenoyl-CoA. Propanoyl-CoA + Oxygen <=> Propenoyl-CoA + Hydrogen peroxide (R12356, EC 1.3.3.6). Catalysed by acyl-CoA oxidase: GII34_03960.
  3-Oxopropanoate => Acetyl-CoA. 3-Oxopropanoate + CoA + NAD+ <=> Acetyl-CoA + CO2 + NADH + H+ (R00705, EC 1.2.1.18, 1.2.1.27). Catalysed by malonate-semialdehyde dehydrogenase (acetylating) / methylmalonate-semialdehyde dehydrogenase: mmsA (GII34_04700), mmsA (GII34_21805).
  3-Oxopropanoate => Acetyl-CoA. 3-Oxopropanoate + CoA + NADP+ <=> Acetyl-CoA + CO2 + NADPH + H+ (R00706, EC 1.2.1.18). Catalysed by malonate-semialdehyde dehydrogenase (acetylating) / methylmalonate-semialdehyde dehydrogenase: mmsA.
  O-Acetyl-L-serine + Hydrogen sulfide => L-Cysteine. O-Acetyl-L-serine + Hydrogen sulfide <=> L-Cysteine + Acetate (R00897, EC 2.5.1.47). Catalysed by cysteine synthase: GII34_04050.
  D-Ribose 5-phosphate <=> 5-Phospho-alpha-D-ribose 1-diphosphate. ATP + D-Ribose 5-phosphate <=> AMP + 5-Phospho-alpha-D-ribose 1-diphosphate (R01049, EC 2.7.6.1). Catalysed by ribose-phosphate pyrophosphokinase: GII34_06770.
  Pyruvate => Acetyl-CoA. Pyruvate + CoA + NAD+ <=> Acetyl-CoA + CO2 + NADH + H+ (R00209, EC 1.2.1.104). Catalysed by pyruvate dehydrogenase E1 component: aceE (GII34_14900); dihydrolipoyl dehydrogenase: lpdA; pyruvate dehydrogenase E2 component (dihydrolipoyllysine-residue acetyltransferase): sucB (GII34_14610).
  Butanoyl-CoA => Crotonoyl-CoA. Butanoyl-CoA + FAD <=> FADH2 + Crotonoyl-CoA (R01175, EC 1.3.3.6). Catalysed by acyl-CoA oxidase: GII34_03960.
  (S)-3-Hydroxybutanoyl-CoA <=> Acetoacetyl-CoA. (S)-3-Hydroxybutanoyl-CoA + NADP+ <=> Acetoacetyl-CoA + NADPH + H+ (R01976, EC 1.1.1.157). Catalysed by 3-hydroxybutyryl-CoA dehydrogenase: GII34_02125, GII34_09765, GII34_12775, GII34_16845.
  2-Oxoglutarate => Succinyl-CoA. 2-Oxoglutarate + CoA + NAD+ <=> Succinyl-CoA + CO2 + NADH + H+ (R08549, EC 1.2.1.105). Catalysed by dihydrolipoyl dehydrogenase: lpdA; multifunctional 2-oxoglutarate metabolism enzyme: GII34_08470.
  alpha-D-Glucose 6-phosphate <=> beta-D-Fructose 6-phosphate (R02740, EC 5.3.1.9). Catalysed by glucose-6-phosphate isomerase: GII34_06130.
  L-Serine => Ammonia + Pyruvate. L-Serine <=> Pyruvate + Ammonia (R00220, EC 4.3.1.17, 4.3.1.19). Catalysed by L-serine dehydratase: GII34_03075; threonine dehydratase: GII34_07785, ilvA (GII34_14190).
  D-Gluconic acid => 6-Phospho-D-gluconate. ATP + D-Gluconic acid <=> ADP + 6-Phospho-D-gluconate (R01737, EC 2.7.1.12). Catalysed by gluconokinase: GII34_20415.
  Formaldehyde => Formate. 2 Formaldehyde + H2O <=> Formate + Methanol (R00614, EC 1.2.98.1). Catalysed by formaldehyde dismutase / methanol dehydrogenase: mdo (GII34_08675).
  Formaldehyde => Formate. S-(Hydroxymethyl)glutathione + NAD+ <=> S-Formylglutathione + NADH + H+ (R06983, EC 1.1.1.284). Catalysed by S-(hydroxymethyl)glutathione dehydrogenase / alcohol dehydrogenase: GII34_14940, GII34_20080.
  D-Glucono-1,5-lactone => D-Gluconic acid. D-Glucono-1,5-lactone + H2O <=> D-Gluconic acid (R01519, EC 3.1.1.17). Catalysed by gluconolactonase: GII34_21620.

This pathway is Carbon metabolism - Gordonia amarae.
KEGG pathway gam01200
Class: Pathway map

Carbon metabolism is the most basic aspect of life. This map presents an overall view of central carbon metabolism, where the number of carbons is shown for each compound denoted by a circle, excluding a cofactor (CoA, CoM, THF, or THMPT) that is replaced by an asterisk. The map contains carbon utilization pathways of glycolysis (map00010), pentose phosphate pathway (map00030), and citrate cycle (map00020), and six known carbon fixation pathways (map00710 and map00720) as well as some pathways of methane metabolism (map00680). The six carbon fixation pathways are: (1) reductive pentose phosphate cycle (Calvin cycle) in plants and cyanobacteria that perform oxygenic photosynthesis, (2) reductive citrate cycle in photosynthetic green sulfur bacteria and some chemolithoautotrophs, (3) 3-hydroxypropionate bi-cycle in photosynthetic green nonsulfur bacteria, two variants of 4-hydroxybutyrate pathways in Crenarchaeota called (4) hydroxypropionate-hydroxybutyrate cycle and (5) dicarboxylate-hydroxybutyrate cycle, and (6) reductive acetyl-CoA pathway in methanogenic bacteria.

Modules complete in this genome
  Serine biosynthesis, glycerate-3P => serine (M00020)
  Citrate cycle, first carbon oxidation, oxaloacetate => 2-oxoglutarate (M00010)
  Citrate cycle, second carbon oxidation, 2-oxoglutarate => oxaloacetate (M00011)
  Glycolysis, core module involving three-carbon compounds (M00002)
  Pentose phosphate pathway (Pentose phosphate cycle) (M00004)
  PRPP biosynthesis, ribose-5P => PRPP (M00005)
  Pentose phosphate pathway, oxidative phase, glucose-6P => ribulose-5P (M00006)
  Glycolysis (Embden-Meyerhof pathway), glucose => pyruvate (M00001)
  Pentose phosphate pathway, non-oxidative phase, fructose-6P => ribose-5P (M00007)
  Citrate cycle (TCA cycle, Krebs cycle) (M00009)
  Propanoyl-CoA metabolism, propanoyl-CoA => succinyl-CoA (M00741)
  Glycine cleavage system (M00621)
  Phosphate acetyltransferase-acetate kinase pathway, acetyl-CoA => acetate (M00579)
  Pyruvate oxidation, pyruvate => acetyl-CoA (M00307)
  Methylcitrate cycle (M00982)
